One subsystem of Path2Models BMID000000141407, a genome-scale metabolic model of Nitrosomonas europaea (strain ATCC 19718 / NBRC 14298): 13 reactions and 13 genes.
The model assigns no subsystems; reactions are grouped by the KEGG pathway of their KEGG reaction, so a group may be only a fragment of its pathway. Arrows are two-way because the pipeline did not curate directions.

reaction | equation | compartment | EC | gene rule | PMID
D-fructose-1,6-bisphosphate D-glyceraldehyde-3-phosphate-lyase (glycerone-phosphate-forming) | D-fructofuranose 1,6-bisphosphate(4-) <=> D-glyceraldehyde 3-phosphate + glycerone phosphate | intracellular | 4.1.2.13 | NE0324 or MetaCyc_GJNO_334_MONOMER | -
D-glyceraldehyde-3-phosphate aldose-ketose-isomerase | glycerone phosphate <=> D-glyceraldehyde 3-phosphate | intracellular | 5.3.1.1 | NE1779 or MetaCyc_GJNO_1812_MONOMER | -
D-Fructose 1-phosphate D-glyceraldehyde-3-phosphate-lyase | D-glyceraldehyde + glycerone phosphate <=> D-fructofuranose 1-phosphate(2-) | intracellular | 4.1.2.13 | NE0324 or MetaCyc_GJNO_334_MONOMER | -
ATP:D-fructose-6-phosphate 1-phosphotransferase | H(+) + D-fructofuranose 1,6-bisphosphate(4-) + ADP <=> ATP + beta-D-fructofuranose 6-phosphate(2-) | intracellular | 2.7.1.11 | NE1934 or NE0521 or MetaCyc_GJNO_1971_MONOMER | -
D-Fructose-1,6-bisphosphate 1-phosphohydrolase | H2O + D-fructofuranose 1,6-bisphosphate(4-) <=> beta-D-fructofuranose 6-phosphate(2-) + phosphate | intracellular | 3.1.3.11 | NE0521 or NE1934 or MetaCyc_GJNO_541_MONOMER | -
ATP:D-fructose 6-phosphotransferase | H(+) + ADP + beta-D-fructofuranose 6-phosphate(2-) <=> beta-D-fructofuranose + ATP | intracellular | 2.7.1.1, 2.7.1.4 | NE1212 | -
D-mannose-6-phosphate aldose-ketose-isomerase | beta-D-fructofuranose 6-phosphate(2-) <=> D-mannopyranose 6-phosphate(2-) | intracellular | 5.3.1.8 | NE2250 | -
D-mannose 6-phosphate 1,6-phosphomutase | alpha-D-mannose 1-phosphate(2-) <=> D-mannopyranose 6-phosphate(2-) | intracellular | 5.4.2.8 | NE1895 | -
diphosphate:D-fructose-6-phosphate 1-phosphotransferase | H(+) + D-fructofuranose 1,6-bisphosphate(4-) + phosphate <=> diphosphate(3-) + beta-D-fructofuranose 6-phosphate(2-) | intracellular | 2.7.1.90 | NE0521 or NE1934 | -
GTP:alpha-D-mannose-1-phosphate guanylyltransferase | H(+) + GTP + alpha-D-mannose 1-phosphate(2-) <=> diphosphate(3-) + GDP-alpha-D-mannose | intracellular | 2.7.7.13 | NE2250 | -
GDP:D-mannose-1-phosphate guanylyltransferase | H(+) + GDP-alpha-D-mannose + phosphate <=> H(+) + GDP(2-) + alpha-D-mannose 1-phosphate(2-) | intracellular | 2.7.7.22 | NE2250 or MetaCyc_GJNO_2294_MONOMER | -
GDP-D-mannose:NAD+ 6-oxidoreductase | H2O + 2 NAD(+) + GDP-alpha-D-mannose <=> 3 H(+) + 2 NADH(2-) + GDP-D-mannuronate | intracellular | 1.1.1.132 | MetaCyc_GJNO_2321_MONOMER | -
R02438 | L-rhamnofuranose <=> L-rhamnopyranose | intracellular | - | - | -

Subsystem: Fructose and mannose metabolism